Lipopolysaccharide biosynthesis in Prevotella sp. 885
Subsystem of 2022527.0 (lanl/friendlyNets), a genome-scale metabolic model of Prevotella sp. 885. It holds 18 reactions and 13 genes.
The model file names no subsystems; reactions are grouped by the subsystem or pathway that their identifiers have in BiGG, VMH, KEGG or MetaCyc, so a group may be only a fragment of its pathway.

1. phosphoenolpyruvate:D-arabinose-5-phosphate C-(1-carboxyvinyl)transferase (phosphate-hydrolysing, 2-carboxy-2-oxoethyl-forming), EC 2.5.1.55, 4.1.2.16
   H2O + Phosphoenolpyruvate + D-Arabinose5-phosphate → 3-Deoxy-D-manno-octulosonate8-phosphate + Phosphate  (cytosol)
   Genes: WP_254923245.1

2. 3-Deoxy-D-manno-octulosonate-8-phosphate 8-phosphohydrolase, EC 3.1.3.45
   H2O + 3-Deoxy-D-manno-octulosonate8-phosphate → KDO + Phosphate  (cytosol)
   Genes: WP_094879884.1

3. CTP:3-deoxy-D-manno-octulosonate cytidylyltransferase, EC 2.7.7.38
   CTP + KDO → CMP-KDO + PPi + H+  (cytosol)
   Genes: WP_094879519.1

4. CMP-3-deoxy-D-manno-oct-2-ulosonate:(KDO)-lipid IVA 3-deoxy-D-manno-oct-2-ulosonate transferase, EC 2.4.99.13
   KDO-lipid IV(A) + CMP-KDO ⇌ CMP + H+ + kdo2-lipid iva  (cytosol)
   Genes: WP_094880109.1

5. Endotoxin Synthesis (lauroyl transferase), EC 2.3.1.-, 2.3.1.241
   kdo2-lipid iva + Dodecanoyl-ACP → Lauroyl-KDO2-lipid IV(A) + ACP  (cytosol)
   Genes: WP_094879191.1

6. Endotoxin Synthesis (myristoyl transferase), EC 2.3.1.-
   Lauroyl-KDO2-lipid IV(A) + Myristoyl-ACP → kdo2-lipid a + ACP  (cytosol)

7. CMP-3-deoxy-D-manno-oct-2-ulosonate:lipid IVA 3-deoxy-D-manno-oct-2-ulosonate transferase, EC 2.4.99.12
   CMP-KDO + Lipid IV(A) ⇌ CMP + H+ + KDO-lipid IV(A)  (cytosol)
   Genes: WP_094880109.1

8. (R)-3-Hydroxytetradecanoly-[acyl-carrier-protein]:UDP-N-acetyl-glucosamine 3-O-(3-hydroxytetradecanoyl)transferase, EC 2.3.1.129
   UDP-N-acetylglucosamine + H+ + HMA → UDP-3-O-(beta-hydroxymyristoyl)-N-acetylglucosamine + ACP  (cytosol)
   Genes: WP_094880526.1 or WP_094880372.1 or WP_094879135.1

9. UDP-3-O-[(3R)-3-hydroxymyristoyl]-N-acetylglucosamine amidohydrolase, EC 3.5.1.108
   UDP-3-O-(beta-hydroxymyristoyl)-N-acetylglucosamine + H2O ⇌ Acetate + UDP-3-O-(beta-hydroxymyristoyl)-D-glucosamine  (cytosol)
   Genes: WP_094880527.1

10. (3R)-3-hydroxymyristoyl-[acyl-carrier protein]:UDP-3-O-[(3R)-3-hydroxymyristoyl]-alpha-D-glucosamine N-acetyltransferase, EC 2.3.1.191
   UDP-3-O-(beta-hydroxymyristoyl)-D-glucosamine + HMA → UDP-2,3-bis(3-hydroxytetradecanoyl)glucosamine + ACP  (cytosol)
   Genes: WP_094880528.1

11. UDP-2,3-bis(3-hydroxytetradecanoyl)glucosamine:2,3-bis-(3-hydroxytetradecanoyl)-alpha-D-glucosaminyl-1-phosphate 2,3-bis(3-hydroxytetradecanoyl)-glucosaminyltransferase, EC 2.4.1.182
   UDP-2,3-bis(3-hydroxytetradecanoyl)glucosamine + Lipid X ⇌ UDP + Lipid A disaccharide  (cytosol)
   Genes: WP_094880395.1

12. ATP:2,3,2',3'-tetrakis(3-hydroxytetradecanoyl)-D-glucosaminyl-beta-D-1,6-glucosaminyl-alpha-phosphate 4-O'-phosphotransferase, EC 2.7.1.130
   Lipid A disaccharide + ATP → Lipid IV(A) + ADP + H+  (cytosol)
   Genes: WP_094880342.1

13. UDP-2,3-bis[(3R)-3-hydroxymyristoyl]-alpha-D-glucosamine 2,3-bis[(3R)-3-hydroxymyristoyl]-beta-D-glucosaminyl 1-phosphate phosphohydrolase, EC 3.6.1.54
   H2O + UDP-2,3-bis(3-hydroxytetradecanoyl)glucosamine → 2 H+ + UMP + Lipid X  (cytosol)
   Genes: WP_094881305.1

14. D-glycero-beta-D-manno-heptose-7-phosphate aldose-ketose-isomerase, EC 5.3.1.28
   Sedoheptulose7-phosphate → D-Glycero-D-manno-heptose7-phosphate  (cytosol)

15. ATP:D-glycero-beta-D-manno-heptose 7-phosphate 1-phosphotransferase, EC 2.7.1.167
   D-Glycero-D-manno-heptose7-phosphate + ATP → D-Glycero-D-manno-heptose1-7-bisphosphate + ADP + H+  (cytosol)

16. D-glycero-beta-D-manno-heptose 1,7-bisphosphate 7-phosphohydrolase, EC 3.1.3.82
   H2O + D-Glycero-D-manno-heptose1-7-bisphosphate → D-Glycero-D-manno-heptose1-phosphate + Phosphate  (cytosol)

17. ATP:D-glycero-beta-D-manno-heptose 1-phosphate adenylyltransferase, EC 2.7.7.70
   ATP + D-Glycero-D-manno-heptose1-phosphate → ADP-D-glycero-D-manno-heptose + PPi  (cytosol)

18. ADP-D-glycero-D-manno-heptose 6-epimerase, EC 5.1.3.20
   ADP-D-glycero-D-manno-heptose → ADP-L-glycero-D-manno-heptose  (cytosol)

Genes: WP_094880342.1, WP_254923245.1, WP_094879884.1, WP_094880395.1, WP_094880528.1, WP_094880527.1, WP_094879519.1, WP_094879191.1, WP_094880109.1, WP_094880526.1, WP_094880372.1, WP_094879135.1, WP_094881305.1